AGORA2 Erysipelothrix rhusiopathiae SY1027: Pyruvate metabolism
Organism: Erysipelothrix rhusiopathiae SY1027
11 reactions and 10 genes.

1. aldehyde dehydrogenase (aminoacetaldehyde, nad[c]) (AACGLYDH), EC 1.2.1.3
   Aminoacetaldehyde + Water + Nicotinamide adenine dinucleotide ⇌ Glycine + 2 proton + Nicotinamide adenine dinucleotide - reduced  (cytosol)
   Genes: K210_RS06265

2. acetate kinase (ACKr), EC 2.7.2.1
   Acetate + ATP ⇌ Acetyl phosphate + ADP  (cytosol)
   Genes: K210_RS08730

3. phosphotransacetylase (PTAr), EC 2.3.1.8
   Acetyl-CoA + hydrogenphosphate ⇌ Acetyl phosphate + Coenzyme A  (cytosol)
   Genes: K210_RS07520

4. alcohol dehydrogenase (glycerol) (ALCD19), EC 1.1.1.1
   D-Glyceraldehyde + proton + Nicotinamide adenine dinucleotide - reduced ⇌ Glycerol + Nicotinamide adenine dinucleotide  (cytosol)
   Genes: K210_RS06195

5. D-Lactate dehydrogenase irreversible (D_LACD), EC 1.1.2.4, 1.1.2.5
   2 Ferricytochrome c + D-lactate → 2 Ferrocytochrome C + 2 proton + Pyruvate  (cytosol)
   Genes: K210_RS01390 or K210_RS06810 or K210_RS05085

6. D-Lactate Dehydrogenase (LDH_D), EC 1.1.1.28
   D-lactate + Nicotinamide adenine dinucleotide ⇌ proton + Nicotinamide adenine dinucleotide - reduced + Pyruvate  (cytosol)
   Genes: K210_RS06810 or K210_RS05085 or K210_RS01390

7. pyruvate formate lyase (PFL), EC 2.3.1.54
   Coenzyme A + Pyruvate → Acetyl-CoA + Formate  (cytosol)
   Genes: K210_RS08505 or K210_RS06070

8. D-lactate dehydrogenase (LDH_D2), EC 1.1.2.4
   D-lactate + Ubiquinone-8 → Pyruvate + Ubiquinol-8  (cytosol)
   Genes: K210_RS01390 or K210_RS05085 or K210_RS06810

9. L-Lactate dehydrogenase, irreversible (L_LACD)
   2 Ferricytochrome c + L-lactate → 2 Ferrocytochrome C + 2 proton + Pyruvate  (cytosol)
   Genes: K210_RS06920

10. L-Lactate dehydrogenase (ubiquinone) (L_LACD2), EC 1.1.2.3
   L-lactate + Ubiquinone-8 → Pyruvate + Ubiquinol-8  (cytosol)
   Genes: K210_RS06920

11. L-Lactate dehydrogenase (menaquinone) (L_LACD3), EC 1.1.2.3
   L-lactate + Menaquinone 8 → Menaquinol 8 + Pyruvate  (cytosol)
   Genes: K210_RS06920